A KEGG organism pathway
Organism: Alteromonas sp. 4B03 (Prokaryotes > Bacteria > other Gammaproteobacteria > Alteromonas)
Genes are placed on KEGG's reference pathway by orthology. The organism may not use every step.
Only part of this genome's gene assignments is listed here.

## Reactions
  Deamino-NAD+ => Nicotinate D-ribonucleotide. Deamino-NAD+ + H2O <=> AMP + Nicotinate D-ribonucleotide (R03004, EC 3.6.1.9). Catalysed by nucleoside triphosphate diphosphatase: mazG (VYL94_03500).
  NAD+ => Nicotinamide D-ribonucleotide. NAD+ + H2O <=> AMP + Nicotinamide D-ribonucleotide (R00103, EC 3.6.1.9). Catalysed by nucleoside triphosphate diphosphatase: mazG.

Name of this pathway: Nicotinate and nicotinamide metabolism - Alteromonas sp. 4B03
KEGG pathway alts00760
Class: Metabolism > Metabolism of cofactors and vitamins
